AGORA2 Escherichia coli MS 146 1, a genome-scale metabolic model of Escherichia coli MS 146 1: subsystems with one or two reactions

1. 2-Isopentenyl-diphosphate:ATP delta2-isopentenyltransferase
   ATP + Dimethylallyl diphosphate + proton <=> Isopentenyladenosine-5-triphosphate + Diphosphate  (cytosol)
   Genes: WP_000764731.1 or HMPREF9543_RS15210
2. 2-Isopentenyl-diphosphate:ADP delta2-isopentenyltransferase
   ADP + Dimethylallyl diphosphate + proton <=> Isopnetenyladenosine-5-diphosphate + Diphosphate  (cytosol)
   Genes: WP_000764731.1 or HMPREF9543_RS15210
Subsystem: Zeatin biosynthesis

1. 2-Methylbenzaldehyde: NADP+ Oxidoreductase
   2-Methylbenzaldehyde + Water + Nicotinamide adenine dinucleotide phosphate <=> 2-Methylbenzoic acid + 2 proton + Nicotinamide adenine dinucleotide phosphate - reduced  (cytosol)
   Genes: WP_000218472.1
Subsystem: Xylene degradation

1. 3-Hydroxypropionyl-CoA hydro-lyase
   3-hydroxypropanoyl-CoA(4-) <=> Water + acryloyl-CoA(4-)  (cytosol)
   Genes: (HMPREF9543_RS10220 or HMPREF9543_RS04220) or (WP_001069467.1 or HMPREF9543_RS12100)
Subsystem: Carbon fixation pathways in prokaryotes

1. 2-Aminobut-2-enoate aminohydrolase (spontaneous)
   2-Aminobut-2-enoate + Water <=> 2-Oxobutanoate + Ammonium  (cytosol)
   Genes: HMPREF9543_RS12435
Subsystem: Glycine, serine and threonine metabolism

1. Acyl-CoA:1-O-alk-1-enyl-glycero-3-phosphocholine 2-O-acyltransferase
   Acyl coenzyme A + 1-Alkenylglycerophosphocholine <=> Choline plasmalogen + Coenzyme A + proton  (cytosol)
   Genes: WP_001213802.1
Subsystem: Ether lipid metabolism

1. biuret amidohydrolase
   Biuret + Water <=> Allophanate + Ammonium  (cytosol)
   Genes: HMPREF9543_RS19360 or WP_000114984.1
2. Biuret amidohydrolase
   Biuret + Water + proton <=> Carbon dioxide + Ammonium + Urea  (cytosol)
   Genes: WP_000114984.1 or HMPREF9543_RS19360
Subsystem: Atrazine degradation

1. Benzamide diffusion extracellular to periplasm
   Benzamide [extracellular space] <=> Benzamide [periplasm]
Subsystem: Transport, extracellular

1. (3S)-citryl-CoA oxaloacetate-lyase (acetyl-CoA-forming)
   (3S)-Citryl-CoA <=> Acetyl-CoA + proton + Oxaloacetate  (cytosol)
   Genes: HMPREF9543_RS16785
Subsystem: C5-branched dibasic acid metabolism

1. Cytochrome c peroxidase, EC 1.11.1.5
   2 Ferrocytochrome C + Hydrogen peroxide + 2 proton => 2 Ferricytochrome c + 2 Water  (cytosol)
   Genes: WP_000784827.1
2. Inorganic Diphosphatase, EC 3.6.1.1
   Water + Diphosphate => proton + 2 hydrogenphosphate  (cytosol)
   Genes: WP_000055072.1 or HMPREF9543_RS07700
Subsystem: Oxidative phosphorylation

1. 3alpha,7alpha,24-trihydroxy-5beta-cholestanoyl-CoA oxidoreductase (NAD)
   25(S)-trihydroxycoprostanoyl-CoA + Nicotinamide adenine dinucleotide <=> 3a,7a-Dihydroxy-5b-24-oxocholestanoyl-CoA + proton + Nicotinamide adenine dinucleotide - reduced  (cytosol)
   Genes: HMPREF9543_RS10220 or HMPREF9543_RS04220
2. 11-Deoxycorticosterone ketol-isomerase
   11-deoxycorticosterone <=> 20-Hydroxy-3-oxopregn-4-en-21-al  (cytosol)
   Genes: WP_000724153.1 or HMPREF9543_RS13780
Subsystem: Steroid metabolism

1. isochorismatase, EC 3.3.2.1
   Water + Isochorismate => 2,3-Dihydro-2,3-dihydroxybenzoate + Pyruvate  (cytosol)
   Genes: HMPREF9543_RS18925 or WP_000891621.1
2. 2,3-dihydro-2,3-dihydroxybenzoate dehydrogenase, EC 1.3.1.28
   2,3-Dihydro-2,3-dihydroxybenzoate + Nicotinamide adenine dinucleotide <=> 2,3-Dihydroxybenzoate + proton + Nicotinamide adenine dinucleotide - reduced  (cytosol)
   Genes: HMPREF9543_RS18930
Subsystem: Biosynthesis of siderophore group nonribosomal peptides

1. 2,3-Dimethylmalate pyruvate-lyase
   2,3-Dimethylmalate <=> Propionate + Pyruvate  (cytosol)
   Genes: WP_000639996.1
Subsystem: Nicotine degradation

1. (Gibberellin-9),2-oxoglutarate:oxygen oxidoreductase (3beta-hydroxylating)
   2-Oxoglutarate + Gibberellin A9 + O2 <=> Carbon dioxide + Gibberellin A4 + Succinate  (cytosol)
   Genes: WP_000004027.1
2. (Gibberellin-20),2-oxoglutarate:oxygen oxidoreductase (3beta-hydroxylating)
   2-Oxoglutarate + Gibberellin 20 + O2 => Carbon dioxide + Gibberellin 1 + Succinate  (cytosol)
   Genes: WP_000004027.1
Subsystem: Diterpenoid biosynthesis

1. glutamyl-tRNA reductase, EC 1.2.1.70
   L-Glutamyl-tRNA(Glu) + proton + Nicotinamide adenine dinucleotide phosphate - reduced => L-Glutamate 1-semialdehyde + Nicotinamide adenine dinucleotide phosphate + tRNA (Glu)  (cytosol)
   Genes: WP_001295619.1 or HMPREF9543_RS01825
2. Glutamyl-tRNA synthetase, EC 6.1.1.17
   ATP + L-glutamate + tRNA (Glu) => AMP + L-Glutamyl-tRNA(Glu) + Diphosphate  (cytosol)
   Genes: HMPREF9543_RS02150
Subsystem: tRNA Charging

1. Glutathione Peroxidase, EC 1.11.1.9
   5(S)-HPETE(1-) + 2 Reduced glutathione => 5(S)-HETE + Oxidized glutathione + Water  (cytosol)
   Genes: WP_001154168.1 or HMPREF9543_RS02770
Subsystem: Arachidonic acid metabolism

1. Propanoyl Coenzyme A C-Acyltransferase cytosolic
   3a,7a-Dihydroxy-5b-24-oxocholestanoyl-CoA + Coenzyme A => chenodeoxycholoyl coenzyme a + Propanoyl-CoA  (cytosol)
   Genes: WP_001335915.1 or HMPREF9543_RS11745
2. Alcohol Dehydrogenase Bile Acid Biosynthesis
   Nicotinamide adenine dinucleotide + 5beta-cholestane-3alpha,7alpha,26-triol <=> proton + Nicotinamide adenine dinucleotide - reduced + 3alpha,7alpha-dihydroxy-5beta-cholestan-26-al  (cytosol)
   Genes: HMPREF9543_RS05320 or HMPREF9543_RS21585 or HMPREF9543_RS14065 or WP_001058802.1 or WP_000741518.1 or HMPREF9543_RS11820 or HMPREF9543_RS10845
Subsystem: Bile acid synthesis

1. 3-Sulfoalanine Carboxy-Lyase, EC 4.1.1.15, 4.1.1.29
   L-cysteate(1-) + proton => Carbon dioxide + Taurine  (cytosol)
   Genes: WP_001300904.1 or WP_000978651.1
2. L-arginine:taurine amidinotransferase
   L-arginine + Taurine <=> Ornithine + Taurocyamine  (cytosol)
   Genes: HMPREF9543_RS14170 or HMPREF9543_RS17040 or HMPREF9543_RS06695 or HMPREF9543_RS09480
Subsystem: Taurine and hypotaurine metabolism

1. [Protein]-L-serine epimerase
   Protein serine <=> [Protein]-D-serine  (cytosol)
   Genes: HMPREF9543_RS14075 or WP_000201820.1
2. ATP:protein-L-histidine N(pi)-phosphotransferase
   ATP + Protein histidine => ADP + proton + Protein N-pros-phosphohistidine  (cytosol)
   Genes: HMPREF9543_RS04000 or HMPREF9543_RS15505 or WP_000095707.1
Subsystem: Histone phosphorylation

1. cis-2-Methyl-5-isopropylhexa-2,5-dienal dehydrogenase
   cis-2-Methyl-5-isopropylhexa-2,5-dienal + Water + Nicotinamide adenine dinucleotide <=> cis-2-Methyl-5-isopropylhexa-2,5-dienoic acid + 2 proton + Nicotinamide adenine dinucleotide - reduced  (cytosol)
   Genes: WP_000799956.1 or HMPREF9543_RS11095
2. trans-2-Methyl-5-isopropylhexa-2,5-dienal dehydrogenase
   Water + Nicotinamide adenine dinucleotide + trans-2-Methyl-5-isopropylhexa-2,5-dienal <=> 2 proton + Nicotinamide adenine dinucleotide - reduced + trans-2-Methyl-5-isopropylhexa-2,5-dienoic acid  (cytosol)
   Genes: WP_000799956.1 or HMPREF9543_RS11095
Subsystem: Limonene and pinene degradation

1. Spore photoproduct lyase (EC 4.1.99.-)
   2-Methylnaphthalene + Fumarate => Naphthyl-2-methyl-succinic acid  (cytosol)
   Genes: WP_001076997.1
2. Acetyl-CoA:acetoacetyl-CoA transferase, alpha subunit (EC 2.8.3.8), EC 2.8.3.-
   Naphthyl-2-methyl-succinic acid + Succinyl-CoA <=> Naphthyl-2-methyl-succinyl-CoA + Succinate  (cytosol)
   Genes: (HMPREF9543_RS03615 or HMPREF9543_RS02860) and (HMPREF9543_RS02860 or HMPREF9543_RS03620)
Subsystem: Naphthalene degradation

1. Ornithine racemase
   Ornithine <=> D-ornithinium(1+)  (cytosol)
   Genes: HMPREF9543_RS10220 or HMPREF9543_RS04220
Subsystem: D-Arginine and D-ornithine metabolism

1. (Z)-phenylacetaldehyde-oxime hydro-lyase
   (Z)-Phenylacetaldehyde oxime <=> Benzyl cyanide + Water  (cytosol)
   Genes: HMPREF9543_RS14555 or HMPREF9543_RS01720
Subsystem: Cyanoamino acid metabolism

1. (R)-Pantetheine Amidohydrolase, EC 3.5.1.92
   Water + pantetheine => cysteaminium + (R)-Pantothenate  (cytosol)
   Genes: WP_000368506.1 or HMPREF9543_RS02615
2. ATP:Pantothenate 4-Phosphotransferase, EC 2.7.1.33
   N-[(R)-pantothenoyl]-L-cysteinate + ATP <=> N-((R)-4-Phosphopantothenoyl)-L-cysteine + ADP + proton  (cytosol)
   Genes: HMPREF9543_RS00670
Subsystem: CoA catabolism

1. RE1944, EC 2.3.1.65
   ATP + Lipoate <=> lipoyl-AMP(1-) + Diphosphate  (cytosol)
   Genes: HMPREF9543_RS06810 or HMPREF9543_RS06815
Subsystem: Lipoate metabolism

1. Sedoheptulose 1,7-bisphosphate 1-phosphohydrolase
   Water + Sedoheptulose 1,7-bisphosphate => hydrogenphosphate + Sedoheptulose 7-phosphate  (cytosol)
   Genes: HMPREF9543_RS00370
Subsystem: Carbon fixation in photosynthetic organisms

1. S-Adenosyl-L-methionine:unsaturated-phospholipid methyltransferase
   S-Adenosyl-L-methionine + Phospholipid olefinic fatty acid <=> S-Adenosyl-L-homocysteine + proton + Phospholipid methylene fatty acid  (cytosol)
   Genes: HMPREF9543_RS10165
Subsystem: Isoquinoline alkaloid biosynthesis

1. Se-Adenosylselenohomocysteine Hydrolase, EC 3.3.1.1
   Water + Se-Adenosylselenohomocysteine => Adenosine + Selenohomocysteine  (cytosol)
   Genes: WP_000891621.1
2. Selenophosphate Synthase, EC 2.7.9.3
   ATP + Water + Selenide => AMP + hydrogenphosphate + Selenophosphate  (cytosol)
   Genes: HMPREF9543_RS02515 or (WP_001301291.1 or WP_000371928.1)
Subsystem: Selenoamino acid metabolism